AGORA2 Salmonella enterica subsp enterica serovar Enteritidis str 543463 22 17: Heme synthesis
Organism: Salmonella enterica subsp enterica serovar Enteritidis str 543463 22 17
9 reactions and 8 genes.

- Fe2+ + Protoporphyrin -> 2 proton + Protoheme in the cytosol. Ferrochelatase, Cytosol, encoded by SEEE2217_RS41465.
- Farnesyl diphosphate + Water + Protoheme -> Heme O + Diphosphate in the cytosol. Heme O synthase (EC 2.5.1.-), encoded by SEEE2217_RS26680.
- L-Glutamate 1-semialdehyde <-> 5-Amino-4-oxopentanoate in the cytosol. glutamate-1-semialdehyde aminotransferase (EC 5.4.3.8), encoded by SEEE2217_RS40065.
- 2 5-Amino-4-oxopentanoate -> 2 Water + proton + Porphobilinogen in the cytosol. Porphobilinogen Synthase (EC 4.2.1.24), encoded by SEEE2217_RS27020.
- Water + 4 Porphobilinogen -> Hydroxymethylbilane + 4 Ammonium in the cytosol. Hydroxymethylbilane Synthase (EC 2.5.1.61, 4.3.1.8), encoded by SEEE2217_RS37850.
- Hydroxymethylbilane -> Water + Uroporphyrinogen III in the cytosol. Uroporphyrinogen-Iii Synthase (EC 4.2.1.75), encoded by SEEE2217_RS37845.
- 4 proton + Uroporphyrinogen III -> 4 Carbon dioxide + Coproporphyrinogen III in the cytosol. Uroporphyrinogen Decarboxylase (Uroporphyrinogen Iii) (EC 4.1.1.37), encoded by SEEE2217_RS33930.
- Coproporphyrinogen III + 2 proton + O2 -> 2 Carbon dioxide + 2 Water + Protoporphyrinogen IX in the cytosol. Coproporphyrinogen Oxidase (O2 Required) (EC 1.3.3.3), encoded by SEEE2217_RS32595.
- UroporphyrinogenI + 4 proton -> 4 Carbon dioxide + Coproporphyrinogen I in the cytosol. uroporphyrinogen decarboxylase (uroporphyrinogen I) (EC 4.1.1.37), encoded by SEEE2217_RS33930.

Genes: SEEE2217_RS32595, SEEE2217_RS41465, SEEE2217_RS40065, SEEE2217_RS26680, SEEE2217_RS37850, SEEE2217_RS27020, SEEE2217_RS37845, SEEE2217_RS33930